Propanoate metabolism in Neisseria bacilliformis
Subsystem of 267212.13 (emmamglass/ProbioticsAndWomensHealth), a genome-scale metabolic model of Neisseria bacilliformis. It holds 4 reactions and 5 genes.
The model file names no subsystems; reactions are grouped by the subsystem or pathway that their identifiers have in BiGG, VMH, KEGG or MetaCyc, so a group may be only a fragment of its pathway.
Gene identifiers with a prefix, such as achr:C2U31_11105, appear to be sequence matches in KEGG and can belong to other species.

- Propionate + ATP <=> Propionyl phosphate + ADP in the cytosol. ATP:propanoate phosphotransferase (EC 2.7.2.1, 2.7.2.15), encoded by achr:C2U31_11105 or nel:NELON_02645.
- Phosphate + Propionyl-CoA <=> CoA + Propionyl phosphate in the cytosol. PTAALT-RXN (EC 2.3.1.-, 2.3.1.222, 2.3.1.8), encoded by nek:CGZ77_03750.
- cis-2-Methylaconitate + H2O <=> Methylisocitrate in the cytosol. 2-Methylisocitrate Dehydratase (EC 4.2.1.99), encoded by nek:CGZ77_03835.
- Propionate + ATP + CoA <=> Propionyl-CoA + ADP + Phosphate in the cytosol. Propanoate:CoA ligase (ADP-forming) (EC 6.2.1.13), encoded by hhg:XM38_017340.

Genes: achr:C2U31_11105, nel:NELON_02645, nek:CGZ77_03835, hhg:XM38_017340, nek:CGZ77_03750